Pathway: Biosynthesis of amino acids - Citrobacter amalonaticus FDAARGOS_165
KEGG pathway caf01230
Organism: Citrobacter amalonaticus FDAARGOS_165 (Prokaryotes > Bacteria > Enterobacteria > Citrobacter)
Projected from a reference pathway through KEGG orthologs, so not all of it need apply to this organism.
Only part of this genome's gene assignments is listed here.
Class: Pathway map

[Valine/isoleucine biosynthesis, pyruvate => valine / 2-oxobutanoate => isoleucine (module M00019, complete in this genome)]
(1) Pyruvate => (S)-2-Acetolactate. (S)-2-Acetolactate + CO2 <=> 2 Pyruvate (R00226, EC 2.2.1.6). Catalysed by acetolactate synthase I/II/III large subunit: AL524_02875, AL524_03295, AL524_22070; acetolactate synthase I/III small subunit: ilvN (AL524_02870), AL524_22065; acetolactate synthase II small subunit: AL524_03300.
(2) (S)-2-Acetolactate <=> 3-Hydroxy-3-methyl-2-oxobutanoic acid (R05071, EC 1.1.1.86). Catalysed by ketol-acid reductoisomerase: AL524_03355.
(3) 3-Hydroxy-3-methyl-2-oxobutanoic acid => (R)-2,3-Dihydroxy-3-methylbutanoate. (R)-2,3-Dihydroxy-3-methylbutanoate + NADP+ <=> 3-Hydroxy-3-methyl-2-oxobutanoic acid + NADPH + H+ (R04440, EC 1.1.1.86). Catalysed by ketol-acid reductoisomerase: AL524_03355.
- Alternative to steps 2-3: (S)-2-Acetolactate => (R)-2,3-Dihydroxy-3-methylbutanoate. (R)-2,3-Dihydroxy-3-methylbutanoate + NADP+ <=> (S)-2-Acetolactate + NADPH + H+ (R04439, EC 1.1.1.86). Catalysed by ketol-acid reductoisomerase: AL524_03355.
(4) (R)-2,3-Dihydroxy-3-methylbutanoate => 3-Methyl-2-oxobutanoic acid. (R)-2,3-Dihydroxy-3-methylbutanoate <=> 3-Methyl-2-oxobutanoic acid + H2O (R04441, EC 4.2.1.9). Catalysed by dihydroxy-acid dehydratase: AL524_01285, AL524_03310, ilvD (AL524_22375).
(5) 3-Methyl-2-oxobutanoic acid <=> L-Valine. L-Valine + 2-Oxoglutarate <=> 3-Methyl-2-oxobutanoic acid + L-Glutamate (R01214, EC 2.6.1.42). Catalysed by branched-chain amino acid aminotransferase: AL524_03305.
(6) New starting compound: 2-Oxobutanoate => (S)-2-Aceto-2-hydroxybutanoate. Pyruvate + 2-Oxobutanoate <=> (S)-2-Aceto-2-hydroxybutanoate + CO2 (R08648, EC 2.2.1.6). Catalysed by acetolactate synthase I/II/III large subunit: AL524_02875, AL524_03295, AL524_22070; acetolactate synthase I/III small subunit: ilvN, AL524_22065; acetolactate synthase II small subunit: AL524_03300.
(7) (S)-2-Aceto-2-hydroxybutanoate <=> (R)-3-Hydroxy-3-methyl-2-oxopentanoate (R05069, EC 1.1.1.86). Catalysed by ketol-acid reductoisomerase: AL524_03355.
(8) (R)-3-Hydroxy-3-methyl-2-oxopentanoate => (R)-2,3-Dihydroxy-3-methylpentanoate. (R)-2,3-Dihydroxy-3-methylpentanoate + NADP+ <=> (R)-3-Hydroxy-3-methyl-2-oxopentanoate + NADPH + H+ (R05068, EC 1.1.1.86). Catalysed by ketol-acid reductoisomerase: AL524_03355.
(9) (R)-2,3-Dihydroxy-3-methylpentanoate => (S)-3-Methyl-2-oxopentanoic acid. (R)-2,3-Dihydroxy-3-methylpentanoate <=> (S)-3-Methyl-2-oxopentanoic acid + H2O (R05070, EC 4.2.1.9). Catalysed by dihydroxy-acid dehydratase: AL524_01285, AL524_03310, ilvD.
(10) (S)-3-Methyl-2-oxopentanoic acid <=> L-Isoleucine. L-Isoleucine + 2-Oxoglutarate <=> (S)-3-Methyl-2-oxopentanoic acid + L-Glutamate (R02199, EC 2.6.1.42). Catalysed by branched-chain amino acid aminotransferase: AL524_03305.

[Lysine biosynthesis, succinyl-DAP pathway, aspartate => lysine (module M00016, complete in this genome)]
(1) L-Aspartate => 4-Phospho-L-aspartate. ATP + L-Aspartate <=> ADP + 4-Phospho-L-aspartate (R00480, EC 2.7.2.4). Catalysed by aspartate kinase: AL524_04995; bifunctional aspartokinase / homoserine dehydrogenase 1: AL524_22500; bifunctional aspartokinase / homoserine dehydrogenase 2: metL (AL524_04435).
(2) 4-Phospho-L-aspartate => L-Aspartate 4-semialdehyde. L-Aspartate 4-semialdehyde + Orthophosphate + NADP+ <=> 4-Phospho-L-aspartate + NADPH + H+ (R02291, EC 1.2.1.11). Catalysed by aspartate-semialdehyde dehydrogenase: asd (AL524_01325).
(3) L-Aspartate 4-semialdehyde => (2S,4S)-4-Hydroxy-2,3,4,5-tetrahydrodipicolinate. L-Aspartate 4-semialdehyde + Pyruvate <=> (2S,4S)-4-Hydroxy-2,3,4,5-tetrahydrodipicolinate + H2O (R10147, EC 4.3.3.7). Catalysed by 4-hydroxy-tetrahydrodipicolinate synthase: AL524_09715.
(4) (2S,4S)-4-Hydroxy-2,3,4,5-tetrahydrodipicolinate => 2,3,4,5-Tetrahydrodipicolinate. 2,3,4,5-Tetrahydrodipicolinate + NAD+ + H2O <=> (2S,4S)-4-Hydroxy-2,3,4,5-tetrahydrodipicolinate + NADH + H+ (R04198, EC 1.17.1.8). Catalysed by 4-hydroxy-tetrahydrodipicolinate reductase: AL524_22295. Alternatively: 2,3,4,5-Tetrahydrodipicolinate + NADP+ + H2O <=> (2S,4S)-4-Hydroxy-2,3,4,5-tetrahydrodipicolinate + NADPH + H+ (R04199, EC 1.17.1.8). Catalysed by 4-hydroxy-tetrahydrodipicolinate reductase: AL524_22295.
(5) 2,3,4,5-Tetrahydrodipicolinate => N-Succinyl-2-L-amino-6-oxoheptanedioate. Succinyl-CoA + 2,3,4,5-Tetrahydrodipicolinate + H2O <=> CoA + N-Succinyl-2-L-amino-6-oxoheptanedioate (R04365, EC 2.3.1.117). Catalysed by 2,3,4,5-tetrahydropyridine-2,6-dicarboxylate N-succinyltransferase: dapD (AL524_21635).
(6) N-Succinyl-2-L-amino-6-oxoheptanedioate => N-Succinyl-LL-2,6-diaminoheptanedioate. N-Succinyl-LL-2,6-diaminoheptanedioate + 2-Oxoglutarate <=> N-Succinyl-2-L-amino-6-oxoheptanedioate + L-Glutamate (R04475, EC 2.6.1.17). Catalysed by acetylornithine/N-succinyldiaminopimelate aminotransferase: AL524_01000.
(7) N-Succinyl-LL-2,6-diaminoheptanedioate => LL-2,6-Diaminoheptanedioate. N-Succinyl-LL-2,6-diaminoheptanedioate + H2O <=> Succinate + LL-2,6-Diaminoheptanedioate (R02734, EC 3.5.1.18). Catalysed by succinyl-diaminopimelate desuccinylase: AL524_09750.
(8) LL-2,6-Diaminoheptanedioate <=> meso-2,6-Diaminoheptanedioate (R02735, EC 5.1.1.7). Catalysed by diaminopimelate epimerase: AL524_03525.
(9) meso-2,6-Diaminoheptanedioate => L-Lysine. meso-2,6-Diaminoheptanedioate <=> L-Lysine + CO2 (R00451, EC 4.1.1.20). Catalysed by diaminopimelate decarboxylase: AL524_07590.

[Methionine biosynthesis, aspartate => homoserine => methionine (module M00017, complete in this genome)]
(1) L-Aspartate => 4-Phospho-L-aspartate. Reaction R00480 (AL524_04995, AL524_22500, metL), as in step 1 of module M00016.
(2) 4-Phospho-L-aspartate => L-Aspartate 4-semialdehyde. Reaction R02291 (asd), as in step 2 of module M00016.
(3) L-Aspartate 4-semialdehyde => L-Homoserine. L-Homoserine + NAD+ <=> L-Aspartate 4-semialdehyde + NADH + H+ (R01773, EC 1.1.1.3). Catalysed by bifunctional aspartokinase / homoserine dehydrogenase 1: AL524_22500; bifunctional aspartokinase / homoserine dehydrogenase 2: metL. Alternatively: L-Homoserine + NADP+ <=> L-Aspartate 4-semialdehyde + NADPH + H+ (R01775, EC 1.1.1.3). Catalysed by bifunctional aspartokinase / homoserine dehydrogenase 1: AL524_22500; bifunctional aspartokinase / homoserine dehydrogenase 2: metL.
(4) L-Homoserine => O-Succinyl-L-homoserine. Succinyl-CoA + L-Homoserine <=> CoA + O-Succinyl-L-homoserine (R01777, EC 2.3.1.46). Catalysed by homoserine O-succinyltransferase/O-acetyltransferase: AL524_04850.
(5) O-Succinyl-L-homoserine => L-Cystathionine. O-Succinyl-L-homoserine + L-Cysteine <=> L-Cystathionine + Succinate (R03260, EC 2.5.1.48). Catalysed by cystathionine gamma-synthase: AL524_04430.
(6) From the product of step 3: L-Homoserine => O-Phospho-L-homoserine. ATP + L-Homoserine <=> ADP + O-Phospho-L-homoserine (R01771, EC 2.7.1.39). Catalysed by homoserine kinase: AL524_22495.
(7) O-Phospho-L-homoserine => L-Cystathionine. Reaction R13363.
(8) L-Cystathionine => L-Homocysteine. L-Cystathionine + H2O <=> L-Homocysteine + Ammonia + Pyruvate (R01286, EC 4.4.1.13). Catalysed by cysteine-S-conjugate beta-lyase: AL524_06670, AL524_23050; cysteine-S-conjugate beta-lyase: AL524_15705.
(9) L-Homocysteine => L-Methionine. 5-Methyltetrahydrofolate + L-Homocysteine <=> Tetrahydrofolate + L-Methionine (R00946, EC 2.1.1.13). Catalysed by 5-methyltetrahydrofolate--homocysteine methyltransferase: AL524_04875. Alternatively: 5-Methyltetrahydropteroyltri-L-glutamate + L-Homocysteine <=> Tetrahydropteroyltri-L-glutamate + L-Methionine (R04405, EC 2.1.1.14). Catalysed by 5-methyltetrahydropteroyltriglutamate--homocysteine methyltransferase: AL524_03605.

[Histidine biosynthesis, PRPP => histidine (module M00026, complete in this genome)]
(1) 5-Phospho-alpha-D-ribose 1-diphosphate => 1-(5-Phospho-D-ribosyl)-ATP. 1-(5-Phospho-D-ribosyl)-ATP + Diphosphate <=> ATP + 5-Phospho-alpha-D-ribose 1-diphosphate (R01071, EC 2.4.2.17). Catalysed by ATP phosphoribosyltransferase: AL524_11820.
(2) 1-(5-Phospho-D-ribosyl)-ATP => Phosphoribosyl-AMP. 1-(5-Phospho-D-ribosyl)-ATP + H2O <=> Phosphoribosyl-AMP + Diphosphate (R04035, EC 3.6.1.31). Catalysed by phosphoribosyl-AMP cyclohydrolase / phosphoribosyl-ATP pyrophosphohydrolase: AL524_11785.
(3) Phosphoribosyl-AMP => 5-(5-Phospho-D-ribosylaminoformimino)-1-(5-phosphoribosyl)-imidazole-4-carboxamide. Phosphoribosyl-AMP + H2O <=> 5-(5-Phospho-D-ribosylaminoformimino)-1-(5-phosphoribosyl)-imidazole-4-carboxamide (R04037, EC 3.5.4.19). Catalysed by phosphoribosyl-AMP cyclohydrolase / phosphoribosyl-ATP pyrophosphohydrolase: AL524_11785.
(4) 5-(5-Phospho-D-ribosylaminoformimino)-1-(5-phosphoribosyl)-imidazole-4-carboxamide <=> N-(5'-Phospho-D-1'-ribulosylformimino)-5-amino-1-(5''-phospho-D-ribosyl)-4-imidazolecarboxamide (R04640, EC 5.3.1.16). Catalysed by phosphoribosylformimino-5-aminoimidazole carboxamide ribotide isomerase: hisA (AL524_11795).
(5) N-(5'-Phospho-D-1'-ribulosylformimino)-5-amino-1-(5''-phospho-D-ribosyl)-4-imidazolecarboxamide => D-erythro-1-(Imidazol-4-yl)glycerol 3-phosphate. N-(5'-Phospho-D-1'-ribulosylformimino)-5-amino-1-(5''-phospho-D-ribosyl)-4-imidazolecarboxamide + L-Glutamine <=> D-erythro-1-(Imidazol-4-yl)glycerol 3-phosphate + 1-(5'-Phosphoribosyl)-5-amino-4-imidazolecarboxamide + L-Glutamate (R04558, EC 4.3.2.10). Catalysed by imidazole glycerol-phosphate synthase subunit HisF: hisF (AL524_11790); imidazole glycerol-phosphate synthase subunit HisH: hisH (AL524_11800).
(6) D-erythro-1-(Imidazol-4-yl)glycerol 3-phosphate => 3-(Imidazol-4-yl)-2-oxopropyl phosphate. D-erythro-1-(Imidazol-4-yl)glycerol 3-phosphate <=> 3-(Imidazol-4-yl)-2-oxopropyl phosphate + H2O (R03457, EC 4.2.1.19). Catalysed by imidazoleglycerol-phosphate dehydratase / histidinol-phosphatase: AL524_11805.
(7) 3-(Imidazol-4-yl)-2-oxopropyl phosphate => L-Histidinol phosphate. L-Histidinol phosphate + 2-Oxoglutarate <=> 3-(Imidazol-4-yl)-2-oxopropyl phosphate + L-Glutamate (R03243, EC 2.6.1.9). Catalysed by histidinol-phosphate aminotransferase: AL524_11810.
(8) L-Histidinol phosphate => L-Histidinol. L-Histidinol phosphate + H2O <=> L-Histidinol + Orthophosphate (R03013, EC 3.1.3.15). Catalysed by imidazoleglycerol-phosphate dehydratase / histidinol-phosphatase: AL524_11805.
(9) L-Histidinol => L-Histidinal. L-Histidinol + NAD+ <=> L-Histidinal + NADH + H+ (R03012, EC 1.1.1.23). Catalysed by histidinol dehydrogenase: hisD (AL524_11815).
(10) L-Histidinal => L-Histidine. L-Histidinal + H2O + NAD+ <=> L-Histidine + NADH + H+ (R01163, EC 1.1.1.23). Catalysed by histidinol dehydrogenase: hisD.

[Shikimate pathway, phosphoenolpyruvate + erythrose-4P => chorismate (module M00022, complete in this genome)]
(1) Phosphoenolpyruvate + D-Erythrose 4-phosphate => 2-Dehydro-3-deoxy-D-arabino-heptonate 7-phosphate. Phosphoenolpyruvate + D-Erythrose 4-phosphate + H2O <=> 2-Dehydro-3-deoxy-D-arabino-heptonate 7-phosphate + Orthophosphate (R01826, EC 2.5.1.54). Catalysed by 3-deoxy-7-phosphoheptulonate synthase: AL524_08805, AL524_16200, AL524_18845.
(2) 2-Dehydro-3-deoxy-D-arabino-heptonate 7-phosphate => 3-Dehydroquinate. 2-Dehydro-3-deoxy-D-arabino-heptonate 7-phosphate <=> 3-Dehydroquinate + Orthophosphate (R03083, EC 4.2.3.4). Catalysed by 3-dehydroquinate synthase: AL524_01070.
(3) 3-Dehydroquinate => 3-Dehydroshikimate. 3-Dehydroquinate <=> 3-Dehydroshikimate + H2O (R03084, EC 4.2.1.10). Catalysed by 3-dehydroquinate dehydratase I: AL524_16145.
(4) 3-Dehydroshikimate => Shikimate. Shikimate + NADP+ <=> 3-Dehydroshikimate + NADPH + H+ (R02413, EC 1.1.1.25). Catalysed by shikimate dehydrogenase: AL524_00680, AL524_04900.
(5) Shikimate => Shikimate 3-phosphate. ATP + Shikimate <=> ADP + Shikimate 3-phosphate (R02412, EC 2.7.1.71). Catalysed by shikimate kinase: AL524_01075, AL524_21035.
(6) Shikimate 3-phosphate => 5-O-(1-Carboxyvinyl)-3-phosphoshikimate. Phosphoenolpyruvate + Shikimate 3-phosphate <=> Orthophosphate + 5-O-(1-Carboxyvinyl)-3-phosphoshikimate (R03460, EC 2.5.1.19). Catalysed by 3-phosphoshikimate 1-carboxyvinyltransferase: aroA (AL524_18055).
(7) 5-O-(1-Carboxyvinyl)-3-phosphoshikimate => Chorismate. 5-O-(1-Carboxyvinyl)-3-phosphoshikimate <=> Chorismate + Orthophosphate (R01714, EC 4.2.3.5). Catalysed by chorismate synthase: AL524_10355.

[Tryptophan biosynthesis, chorismate => tryptophan (module M00023, complete in this genome)]
(1) Chorismate => Anthranilate. Chorismate + Ammonia <=> Anthranilate + Pyruvate + H2O (R00985, EC 4.1.3.27). Catalysed by anthranilate synthase component I: AL524_14175; anthranilate synthase/phosphoribosyltransferase: AL524_14170. Alternatively: Chorismate + L-Glutamine <=> Anthranilate + Pyruvate + L-Glutamate (R00986, EC 4.1.3.27). Catalysed by anthranilate synthase component I: AL524_14175; anthranilate synthase/phosphoribosyltransferase: AL524_14170.
(2) Anthranilate => N-(5-Phospho-D-ribosyl)anthranilate. N-(5-Phospho-D-ribosyl)anthranilate + Diphosphate <=> Anthranilate + 5-Phospho-alpha-D-ribose 1-diphosphate (R01073, EC 2.4.2.18). Catalysed by anthranilate synthase/phosphoribosyltransferase: AL524_14170.
(3) N-(5-Phospho-D-ribosyl)anthranilate <=> 1-(2-Carboxyphenylamino)-1-deoxy-D-ribulose 5-phosphate (R03509, EC 5.3.1.24). Catalysed by indole-3-glycerol phosphate synthase / phosphoribosylanthranilate isomerase: AL524_14165.
(4) 1-(2-Carboxyphenylamino)-1-deoxy-D-ribulose 5-phosphate => Indoleglycerol phosphate. 1-(2-Carboxyphenylamino)-1-deoxy-D-ribulose 5-phosphate <=> Indoleglycerol phosphate + CO2 + H2O (R03508, EC 4.1.1.48). Catalysed by indole-3-glycerol phosphate synthase / phosphoribosylanthranilate isomerase: AL524_14165.
(5) Indoleglycerol phosphate => L-Tryptophan. L-Serine + Indoleglycerol phosphate <=> L-Tryptophan + D-Glyceraldehyde 3-phosphate + H2O (R02722, EC 4.2.1.20). Catalysed by tryptophan synthase alpha chain: AL524_14155; tryptophan synthase beta chain: trpB (AL524_14160).

[Glycolysis, core module involving three-carbon compounds (module M00002, complete in this genome)]
(1) Glycerone phosphate <=> D-Glyceraldehyde 3-phosphate. D-Glyceraldehyde 3-phosphate <=> Glycerone phosphate (R01015, EC 5.3.1.1). Catalysed by triosephosphate isomerase (TIM): AL524_04335.
(2) D-Glyceraldehyde 3-phosphate <=> 3-Phospho-D-glyceroyl phosphate. D-Glyceraldehyde 3-phosphate + Orthophosphate + NAD+ <=> 3-Phospho-D-glyceroyl phosphate + NADH + H+ (R01061, EC 1.2.1.12). Catalysed by glyceraldehyde 3-phosphate dehydrogenase (phosphorylating): gap (AL524_13795), gap (AL524_14670), AL524_16515.
(3) 3-Phospho-D-glyceroyl phosphate <=> 3-Phospho-D-glycerate. ATP + 3-Phospho-D-glycerate <=> ADP + 3-Phospho-D-glyceroyl phosphate (R01512, EC 2.7.2.3). Catalysed by phosphoglycerate kinase: AL524_22620.
(4) 3-Phospho-D-glycerate <=> 2-Phospho-D-glycerate. 2-Phospho-D-glycerate <=> 3-Phospho-D-glycerate (R01518, EC 5.4.2.11, 5.4.2.12). Catalysed by 2,3-bisphosphoglycerate-dependent phosphoglycerate mutase: AL524_18840; 2,3-bisphosphoglycerate-independent phosphoglycerate mutase: AL524_02290; 2,3-bisphosphoglycerate-dependent phosphoglycerate mutase: AL524_22545.
(5) 2-Phospho-D-glycerate <=> Phosphoenolpyruvate. 2-Phospho-D-glycerate <=> Phosphoenolpyruvate + H2O (R00658, EC 4.2.1.11). Catalysed by enolase 1/2/3: AL524_07895.
(6) Phosphoenolpyruvate => Pyruvate. ATP + Pyruvate <=> ADP + Phosphoenolpyruvate (R00200, EC 2.7.1.40). Catalysed by pyruvate kinase: pyk (AL524_13315), AL524_16045.

[Ornithine biosynthesis, glutamate => ornithine (module M00028, complete in this genome)]
(1) L-Glutamate => N-Acetyl-L-glutamate. Acetyl-CoA + L-Glutamate <=> CoA + N-Acetyl-L-glutamate (R00259, EC 2.3.1.1). Catalysed by amino-acid N-acetyltransferase: AL524_07695.
(2) N-Acetyl-L-glutamate => N-Acetyl-L-glutamate 5-phosphate. ATP + N-Acetyl-L-glutamate <=> ADP + N-Acetyl-L-glutamate 5-phosphate (R02649, EC 2.7.2.8). Catalysed by acetylglutamate kinase: argB (AL524_04530).
(3) N-Acetyl-L-glutamate 5-phosphate => N-Acetyl-L-glutamate 5-semialdehyde. N-Acetyl-L-glutamate 5-semialdehyde + Orthophosphate + NADP+ <=> N-Acetyl-L-glutamate 5-phosphate + NADPH + H+ (R03443, EC 1.2.1.38). Catalysed by N-acetyl-gamma-glutamyl-phosphate reductase: AL524_04525.
(4) N-Acetyl-L-glutamate 5-semialdehyde => N-Acetylornithine. N-Acetylornithine + 2-Oxoglutarate <=> N-Acetyl-L-glutamate 5-semialdehyde + L-Glutamate (R02283, EC 2.6.1.11). Catalysed by acetylornithine/N-succinyldiaminopimelate aminotransferase: AL524_01000.
(5) N-Acetylornithine => L-Ornithine. N-Acetylornithine + H2O <=> Acetate + L-Ornithine (R00669, EC 3.5.1.16). Catalysed by acetylornithine deacetylase: AL524_04520.

[Pentose phosphate pathway, non-oxidative phase, fructose-6P => ribose-5P (module M00007, complete in this genome)]
(1) D-Fructose 6-phosphate + D-Glyceraldehyde 3-phosphate <=> D-Erythrose 4-phosphate + D-Xylulose 5-phosphate (R01067, EC 2.2.1.1). Catalysed by transketolase: tkt (AL524_09785), AL524_19730, AL524_19735, tkt (AL524_22660).
(2) D-Erythrose 4-phosphate + D-Fructose 6-phosphate <=> Sedoheptulose 7-phosphate + D-Glyceraldehyde 3-phosphate. Sedoheptulose 7-phosphate + D-Glyceraldehyde 3-phosphate <=> D-Erythrose 4-phosphate + D-Fructose 6-phosphate (R08575, EC 2.2.1.2). Catalysed by transaldolase: tal (AL524_09790), tal (AL524_22475).
(3) Sedoheptulose 7-phosphate + D-Glyceraldehyde 3-phosphate <=> D-Ribose 5-phosphate + D-Xylulose 5-phosphate (R01641, EC 2.2.1.1). Catalysed by transketolase: tkt, AL524_19730, AL524_19735.
(4) D-Xylulose 5-phosphate <=> D-Ribulose 5-phosphate. D-Ribulose 5-phosphate <=> D-Xylulose 5-phosphate (R01529, EC 5.1.3.1). Catalysed by ribulose-phosphate 3-epimerase: AL524_01055, AL524_06510.
(5) D-Ribulose 5-phosphate <=> D-Ribose 5-phosphate. D-Ribose 5-phosphate <=> D-Ribulose 5-phosphate (R01056, EC 5.3.1.6). Catalysed by ribose 5-phosphate isomerase A: AL524_06960.

[Serine biosynthesis, glycerate-3P => serine (module M00020, complete in this genome)]
(1) 3-Phospho-D-glycerate <=> 3-Phosphonooxypyruvate. 3-Phospho-D-glycerate + NAD+ <=> 3-Phosphonooxypyruvate + NADH + H+ (R01513, EC 1.1.1.95). Catalysed by D-3-phosphoglycerate dehydrogenase / 2-oxoglutarate reductase: AL524_06965.
(2) 3-Phosphonooxypyruvate <=> O-Phospho-L-serine. O-Phospho-L-serine + 2-Oxoglutarate <=> 3-Phosphonooxypyruvate + L-Glutamate (R04173, EC 2.6.1.52). Catalysed by phosphoserine aminotransferase: AL524_18060.
(3) O-Phospho-L-serine => L-Serine. O-Phospho-L-serine + H2O <=> L-Serine + Orthophosphate (R00582, EC 3.1.3.3). Catalysed by phosphoserine phosphatase: serB (AL524_06935).

[Phenylalanine biosynthesis, chorismate => phenylpyruvate => phenylalanine (module M00024, complete in this genome)]
(1) Chorismate <=> Prephenate (R01715, EC 5.4.99.5). Catalysed by chorismate mutase / prephenate dehydratase: AL524_08815; chorismate mutase / prephenate dehydrogenase: tyrA (AL524_08810).
(2) Prephenate => Phenylpyruvate. Prephenate <=> Phenylpyruvate + H2O + CO2 (R01373, EC 4.2.1.51). Catalysed by chorismate mutase / prephenate dehydratase: AL524_08815.
(3) Phenylpyruvate => L-Phenylalanine. L-Phenylalanine + 2-Oxoglutarate <=> Phenylpyruvate + L-Glutamate (R00694, EC 2.6.1.1, 2.6.1.57, 2.6.1.9). Catalysed by aspartate aminotransferase: AL524_17955; histidinol-phosphate aminotransferase: AL524_11810; aromatic-amino-acid transaminase: AL524_05140.

[Tyrosine biosynthesis, chorismate => HPP => tyrosine (module M00025, complete in this genome)]
(1) Chorismate => Prephenate. Reaction R01715 (AL524_08815, tyrA), as in step 1 of module M00024.
(2) Prephenate => 3-(4-Hydroxyphenyl)pyruvate. Prephenate + NAD+ <=> 3-(4-Hydroxyphenyl)pyruvate + CO2 + NADH + H+ (R01728, EC 1.3.1.12). Catalysed by chorismate mutase / prephenate dehydrogenase: tyrA.
(3) 3-(4-Hydroxyphenyl)pyruvate => L-Tyrosine. L-Tyrosine + 2-Oxoglutarate <=> 3-(4-Hydroxyphenyl)pyruvate + L-Glutamate (R00734, EC 2.6.1.1, 2.6.1.57, 2.6.1.9). Catalysed by aspartate aminotransferase: AL524_17955; histidinol-phosphate aminotransferase: AL524_11810; aromatic-amino-acid transaminase: AL524_05140.

[Citrate cycle, first carbon oxidation, oxaloacetate => 2-oxoglutarate (module M00010, complete in this genome)]
(1) Oxaloacetate + Acetyl-CoA => Citrate. Citrate + CoA <=> Acetyl-CoA + H2O + Oxaloacetate (R00351, EC 2.3.3.1, 2.3.3.5). Catalysed by citrate synthase: gltA (AL524_19130); 2-methylcitrate synthase: AL524_21220.
(2) Citrate => Isocitrate. Citrate <=> cis-Aconitate + H2O (R01325, EC 4.2.1.3). Catalysed by aconitate hydratase: acnA (AL524_14225); aconitate hydratase 2 / 2-methylisocitrate dehydratase: acnB (AL524_21865). Then: Isocitrate <=> cis-Aconitate + H2O (R01900, EC 4.2.1.3). Catalysed by aconitate hydratase: acnA; aconitate hydratase 2 / 2-methylisocitrate dehydratase: acnB. Alternatively: Citrate <=> Isocitrate (R01324, EC 4.2.1.3). Catalysed by aconitate hydratase: acnA; aconitate hydratase 2 / 2-methylisocitrate dehydratase: acnB.
(3) Isocitrate => 2-Oxoglutarate. Isocitrate + NADP+ <=> Oxalosuccinate + NADPH + H+ (R01899, EC 1.1.1.42). Catalysed by isocitrate dehydrogenase: AL524_16645. Then: Oxalosuccinate <=> 2-Oxoglutarate + CO2 (R00268, EC 1.1.1.42). Catalysed by isocitrate dehydrogenase: AL524_16645. Alternatively: Isocitrate + NADP+ <=> 2-Oxoglutarate + CO2 + NADPH + H+ (R00267, EC 1.1.1.42). Catalysed by isocitrate dehydrogenase: AL524_16645.

[Proline biosynthesis, glutamate => proline (module M00015, complete in this genome)]
(1) L-Glutamate => L-Glutamyl 5-phosphate. ATP + L-Glutamate <=> ADP + L-Glutamyl 5-phosphate (R00239, EC 2.7.2.11). Catalysed by glutamate 5-kinase: AL524_21300.
(2) L-Glutamyl 5-phosphate => L-Glutamate 5-semialdehyde. L-Glutamate 5-semialdehyde + Orthophosphate + NADP+ <=> L-Glutamyl 5-phosphate + NADPH + H+ (R03313, EC 1.2.1.41). Catalysed by glutamate-5-semialdehyde dehydrogenase: proA (AL524_21295).
(3) L-Glutamate 5-semialdehyde => (S)-1-Pyrroline-5-carboxylate. L-Glutamate 5-semialdehyde <=> (S)-1-Pyrroline-5-carboxylate + H2O (R03314). Non-enzymatic.
(4) (S)-1-Pyrroline-5-carboxylate => L-Proline. L-Proline + NADP+ <=> (S)-1-Pyrroline-5-carboxylate + NADPH + H+ (R01251, EC 1.5.1.2). Catalysed by pyrroline-5-carboxylate reductase: AL524_21045.

[Arginine biosynthesis, ornithine => arginine (module M00844, complete in this genome)]
(1) Carbamoyl phosphate + L-Ornithine => L-Citrulline. Carbamoyl phosphate + L-Ornithine <=> Orthophosphate + L-Citrulline (R01398, EC 2.1.3.3). Catalysed by ornithine carbamoyltransferase: argF (AL524_06280), argF (AL524_06310).
(2) L-Citrulline + L-Aspartate => N-(L-Arginino)succinate. ATP + L-Citrulline + L-Aspartate <=> AMP + Diphosphate + N-(L-Arginino)succinate (R01954, EC 6.3.4.5). Catalysed by argininosuccinate synthase: AL524_23870.
(3) N-(L-Arginino)succinate => L-Arginine + Fumarate. N-(L-Arginino)succinate <=> Fumarate + L-Arginine (R01086, EC 4.3.2.1). Catalysed by argininosuccinate lyase: AL524_04535.

[Cysteine biosynthesis, serine => cysteine (module M00021, complete in this genome)]
(1) L-Serine => O-Acetyl-L-serine. L-Serine + Acetyl-CoA <=> O-Acetyl-L-serine + CoA (R00586, EC 2.3.1.30). Catalysed by serine O-acetyltransferase: AL524_02265.
(2) O-Acetyl-L-serine + Hydrogen sulfide => L-Cysteine. O-Acetyl-L-serine + Hydrogen sulfide <=> L-Cysteine + Acetate (R00897, EC 2.5.1.47). Catalysed by cysteine synthase: cysK (AL524_09985), AL524_20670.

[Isoleucine biosynthesis, pyruvate => 2-oxobutanoate (module M00535, partly present)]
(1) Pyruvate => (R)-2-Methylmalate. Reaction R07399.
(2) (R)-2-Methylmalate => 2-Methylmaleate. (R)-2-Methylmalate <=> 2-Methylmaleate + H2O (R03896, EC 4.2.1.35). Catalysed by 3-isopropylmalate/(R)-2-methylmalate dehydratase large subunit: leuC (AL524_12665), leuC (AL524_22090); 3-isopropylmalate/(R)-2-methylmalate dehydratase small subunit: leuD (AL524_12670), leuD (AL524_22095).
(3) 2-Methylmaleate => D-erythro-3-Methylmalate. 2-Methylmaleate + H2O <=> D-erythro-3-Methylmalate (R03898, EC 4.2.1.35). Catalysed by 3-isopropylmalate/(R)-2-methylmalate dehydratase large subunit: leuC; 3-isopropylmalate/(R)-2-methylmalate dehydratase small subunit: leuD.
(4) D-erythro-3-Methylmalate => 2-Oxobutanoate. 2-Oxobutanoate + CO2 + NADH + H+ <=> D-erythro-3-Methylmalate + NAD+ (R00994, EC 1.1.1.85). Catalysed by 3-isopropylmalate dehydrogenase: leuB (AL524_22085).

[Cysteine biosynthesis, methionine => cysteine (module M00609, partly present)]
(1) L-Methionine => S-Adenosyl-L-methionine. Orthophosphate + Diphosphate + S-Adenosyl-L-methionine <=> ATP + L-Methionine + H2O (R00177, EC 2.5.1.6). Catalysed by S-adenosylmethionine synthetase: metK (AL524_22680).
(2) S-Adenosyl-L-methionine => S-Adenosyl-L-homocysteine. Reaction R10404.
(3) S-Adenosyl-L-homocysteine => S-Ribosyl-L-homocysteine. S-Adenosyl-L-homocysteine + H2O <=> S-Ribosyl-L-homocysteine + Adenine (R00194, EC 3.2.2.9). Catalysed by adenosylhomocysteine nucleosidase: AL524_21660.
(4) S-Ribosyl-L-homocysteine => L-Homocysteine. S-Ribosyl-L-homocysteine <=> (S)-4,5-Dihydroxypentane-2,3-dione + L-Homocysteine (R01291, EC 4.4.1.21). Catalysed by S-ribosylhomocysteine lyase: AL524_08445.
(5) L-Homocysteine => L-Cystathionine. Reaction R10305.
(6) L-Cystathionine => L-Cysteine. Reaction R01001.

[Formaldehyde assimilation, ribulose monophosphate pathway (module M00345, partly present)]
(1) D-Ribulose 5-phosphate + Formaldehyde <=> D-arabino-Hex-3-ulose 6-phosphate. Reaction R05338.
(2) D-arabino-Hex-3-ulose 6-phosphate <=> D-Fructose 6-phosphate. Reaction R05339.
(3) D-Fructose 6-phosphate <=> D-Fructose 1,6-bisphosphate. ATP + D-Fructose 6-phosphate <=> ADP + D-Fructose 1,6-bisphosphate (R00756, EC 2.7.1.11). Catalysed by 6-phosphofructokinase 1: AL524_03960, pfkA (AL524_04290); 6-phosphofructokinase 2: AL524_16280.
(4) D-Fructose 1,6-bisphosphate <=> D-Glyceraldehyde 3-phosphate. D-Fructose 1,6-bisphosphate <=> Glycerone phosphate + D-Glyceraldehyde 3-phosphate (R01068, EC 4.1.2.13). Catalysed by fructose-bisphosphate aldolase, class II: AL524_03975, fba (AL524_20940), AL524_22615; fructose-bisphosphate aldolase, class I: AL524_11530.

[Further reactions]
- N-Acetyl-L-citrulline => L-Citrulline. N-Acetyl-L-citrulline + H2O <=> Acetate + L-Citrulline (R09107, EC 3.5.1.16). Catalysed by acetylornithine deacetylase: AL524_04520.
- L-Threonine => 2-Oxobutanoate. L-Threonine <=> 2-Oxobutanoate + Ammonia (R00996, EC 4.3.1.19). Catalysed by threonine dehydratase: ilvA (AL524_03315), AL524_23540.
- O-Phospho-L-homoserine => L-Threonine. O-Phospho-L-homoserine + H2O <=> L-Threonine + Orthophosphate (R01466, EC 4.2.3.1). Catalysed by threonine synthase: AL524_22490.
- Prephenate => L-Arogenate. Oxaloacetate + L-Arogenate <=> L-Aspartate + Prephenate (R01731, EC 2.6.1.57). Catalysed by aromatic-amino-acid transaminase: AL524_05140.
- L-Arogenate => L-Phenylalanine. L-Arogenate <=> L-Phenylalanine + H2O + CO2 (R00691, EC 4.2.1.51). Catalysed by chorismate mutase / prephenate dehydratase: AL524_08815.
- D-Ribose 5-phosphate => 5-Phospho-alpha-D-ribose 1-diphosphate. ATP + D-Ribose 5-phosphate <=> AMP + 5-Phospho-alpha-D-ribose 1-diphosphate (R01049, EC 2.7.6.1). Catalysed by ribose-phosphate pyrophosphokinase: AL524_13885.
- 3-Methyl-2-oxobutanoic acid => alpha-Isopropylmalate. alpha-Isopropylmalate + CoA <=> Acetyl-CoA + 3-Methyl-2-oxobutanoic acid + H2O (R01213, EC 2.3.3.13). Catalysed by 2-isopropylmalate synthase: AL524_22080.
- alpha-Isopropylmalate => (2R,3S)-3-Isopropylmalate. (2R,3S)-3-Isopropylmalate <=> alpha-Isopropylmalate (R10170, EC 4.2.1.33). Catalysed by 3-isopropylmalate/(R)-2-methylmalate dehydratase large subunit: leuC; 3-isopropylmalate/(R)-2-methylmalate dehydratase small subunit: leuD.
- (2R,3S)-3-Isopropylmalate => 4-Methyl-2-oxopentanoate. (2R,3S)-3-Isopropylmalate + NAD+ <=> 4-Methyl-2-oxopentanoate + CO2 + NADH + H+ (R10052, EC 1.1.1.85). Catalysed by 3-isopropylmalate dehydrogenase: leuB.
- L-Aspartate <=> Oxaloacetate. L-Aspartate + 2-Oxoglutarate <=> Oxaloacetate + L-Glutamate (R00355, EC 2.6.1.1). Catalysed by aspartate aminotransferase: AL524_17955.
- L-Aspartate => L-Asparagine. ATP + L-Aspartate + Ammonia <=> AMP + Diphosphate + L-Asparagine (R00483, EC 6.3.1.1). Catalysed by aspartate--ammonia ligase: AL524_03185.
- L-Aspartate => L-Asparagine. ATP + L-Aspartate + L-Glutamine + H2O <=> AMP + Diphosphate + L-Asparagine + L-Glutamate (R00578, EC 6.3.5.4). Catalysed by asparagine synthase (glutamine-hydrolysing): asnB (AL524_19325).
- L-Glutamate => L-Glutamine. ATP + L-Glutamate + Ammonia <=> ADP + Orthophosphate + L-Glutamine (R00253, EC 6.3.1.2). Catalysed by glutamine synthetase: glnA (AL524_03790).
- L-Glutamine => L-Glutamate. 2 L-Glutamate + NADP+ <=> L-Glutamine + 2-Oxoglutarate + NADPH + H+ (R00114, EC 1.4.1.13). Catalysed by glutamate synthase (NADPH) large chain: AL524_00355; glutamate synthase (NADPH) small chain: AL524_00360.
- L-Threonine <=> Glycine. L-Threonine <=> Glycine + Acetaldehyde (R00751, EC 4.1.2.48). Catalysed by threonine aldolase: AL524_18250.
- Glycine <=> L-Serine. 5,10-Methylenetetrahydrofolate + Glycine + H2O <=> Tetrahydrofolate + L-Serine (R00945, EC 2.1.2.1). Catalysed by glycine hydroxymethyltransferase: AL524_09390.
- L-Serine => Pyruvate. L-Serine <=> Pyruvate + Ammonia (R00220, EC 4.3.1.17, 4.3.1.19). Catalysed by L-serine dehydratase: AL524_07810, AL524_13525, AL524_23520; threonine dehydratase: ilvA, AL524_23540.
- 2-Oxoglutarate <=> L-Glutamate. L-Alanine + 2-Oxoglutarate <=> Pyruvate + L-Glutamate (R00258, EC 2.6.1.2). Catalysed by alanine-synthesizing transaminase: AL524_10670.
- (S)-1-Pyrroline-5-carboxylate => L-Proline. L-Proline + NAD+ <=> (S)-1-Pyrroline-5-carboxylate + NADH + H+ (R01248, EC 1.5.1.2). Catalysed by pyrroline-5-carboxylate reductase: AL524_21045.
- O-Phospho-L-serine => L-Cysteine. O-Phospho-L-serine + Hydrogen sulfide <=> L-Cysteine + Orthophosphate (R07274, EC 2.5.1.47). Catalysed by cysteine synthase: cysK, AL524_20670.
- O-Acetyl-L-serine => S-Sulfo-L-cysteine. O-Acetyl-L-serine + Thiosulfate <=> S-Sulfo-L-cysteine + Acetate (R03132, EC 2.5.1.144). Catalysed by S-sulfo-L-cysteine synthase (O-acetyl-L-serine-dependent): cysM (AL524_09945).
- L-Histidinol => L-Histidine. L-Histidinol + 2 NAD+ + H2O <=> L-Histidine + 2 NADH + 2 H+ (R01158, EC 1.1.1.23). Catalysed by histidinol dehydrogenase: hisD.
- L-Leucine <=> 4-Methyl-2-oxopentanoate. L-Leucine + 2-Oxoglutarate <=> 4-Methyl-2-oxopentanoate + L-Glutamate (R01090, EC 2.6.1.42). Catalysed by branched-chain amino acid aminotransferase: AL524_03305.

[Modules complete in this genome]
- Valine/isoleucine biosynthesis, pyruvate => valine / 2-oxobutanoate => isoleucine (M00019)
- Serine biosynthesis, glycerate-3P => serine (M00020)
- Cysteine biosynthesis, serine => cysteine (M00021)
- Shikimate pathway, phosphoenolpyruvate + erythrose-4P => chorismate (M00022)
- Tryptophan biosynthesis, chorismate => tryptophan (M00023)
- Phenylalanine biosynthesis, chorismate => phenylpyruvate => phenylalanine (M00024)
- Tyrosine biosynthesis, chorismate => HPP => tyrosine (M00025)
- Histidine biosynthesis, PRPP => histidine (M00026)
- Ornithine biosynthesis, glutamate => ornithine (M00028)
- Citrate cycle, first carbon oxidation, oxaloacetate => 2-oxoglutarate (M00010)
- Glycolysis, core module involving three-carbon compounds (M00002)
- PRPP biosynthesis, ribose-5P => PRPP (M00005)
- Pentose phosphate pathway, non-oxidative phase, fructose-6P => ribose-5P (M00007)
- Proline biosynthesis, glutamate => proline (M00015)
- Lysine biosynthesis, succinyl-DAP pathway, aspartate => lysine (M00016)
- Methionine biosynthesis, aspartate => homoserine => methionine (M00017)
- Threonine biosynthesis, aspartate => homoserine => threonine (M00018)
- Isoleucine biosynthesis, threonine => 2-oxobutanoate => isoleucine (M00570)
- Leucine biosynthesis, 2-oxoisovalerate => 2-oxoisocaproate (M00432)
- Arginine biosynthesis, ornithine => arginine (M00844)
